One subsystem of Model Exported from COBRA Toolbox (emilpaulitz/PCM), a genome-scale metabolic model of Arabidopsis thaliana: 6 reactions and 24 genes.

- H2O, water + Fructose 1,6-bisphosphate -> Orthophosphate + 2 H+, proton + D-Fructose 6-phosphate in the chloroplast. D-Fructose-1,6-bisphosphate 1-phosphohydrolase (EC 3.1.3.11), encoded by LOC102577434 or LOC102590778 or lcl_NW_006239032.1_prot_XP_006349477.1_14246 or lcl_NW_006239346.1_prot_NP_001274840.1_31301.
- Fructose 1,6-bisphosphate <-> 4 H+, proton + Dihydroxyacetone phosphate + Glyceraldehyde 3-phosphate in the chloroplast. D-fructose-1,6-bisphosphate D-glyceraldehyde-3-phosphate-lyase (glycerone-phosphate-forming) (EC 4.1.2.13), encoded by LOC102577738 or LOC102606020 or lcl_NW_006238946.1_prot_XP_006340703.1_3433 or lcl_NW_006238978.1_prot_NP_001274808.1_7678 or lcl_NW_006239251.1_prot_XP_015170415.1_28232 or lcl_NW_006239302.1_prot_NP_001274972.1_29933.
- alpha-D-Glucose 6-phosphate <-> D-Fructose 6-phosphate in the chloroplast. alpha-D-Glucose 6-phosphate ketol-isomerase (EC 5.3.1.9), encoded by LOC102585856 or lcl_NW_006238928.1_prot_XP_006338083.1_198.
- UDP-Glucose + D-Fructose 6-phosphate -> Uridine diphosphate + H+, proton + Sucrose 6'-phosphate in the chloroplast. UDP-glucose:D-fructose-6-phosphate 2-alpha-D-glucosyltransferase (EC 2.4.1.14), encoded by Potri.018G124700 or Potri.018G025100 or Potri.006G064300 or Potri.017G057800 or Potri.013G095500 or Potri.001G317600. Evidence and GPR from Uniprot or BRENDA
- H2O, water + Sucrose 6'-phosphate -> Orthophosphate + 2 H+, proton + Sucrose in the chloroplast. sucrose-6F-phosphate phosphohydrolase (EC 3.1.3.24), encoded by Potri.006G199800 or Potri.008G013300 or Potri.016G066100. Evidence and GPR from Uniprot or BRENDA
- Adenosine 5-triphosphate + 3-Phosphoglycerate <-> Adenosine 5-diphosphate + 3-Phospho-D-glyceroyl phosphate in the chloroplast. ATP:3-phospho-D-glycerate 1-phosphotransferase (EC 2.7.2.3), encoded by LOC102605730 or lcl_NW_006239000.1_prot_NP_001275227.1_9945 or lcl_NW_006239000.1_prot_NP_001275451.1_9946.

Subsystem: MetaCyc:sucrose biosynthesis I (from photosynthesis)